Pathway: Protein export - Helicobacter pylori Cuz20
KEGG pathway hpu03060
Organism: Helicobacter pylori Cuz20 (Prokaryotes > Bacteria > Campylobacterota > Helicobacter)
Genes are placed on KEGG's reference pathway by orthology. The organism may not use every step.
Class: Genetic Information Processing > Folding, sorting and degradation

The protein export is the active transport of proteins from the cytoplasm to the exterior of the cell, or to the periplasmic compartment in Gram-negative bacteria. The sec dependent pathway is the general protein export system that transports newly synthesized proteins into or across the cell membrane. The translocation channel is formed from a conserved trimeric membrane protein complex, called the Sec61/SecY complex. The twin-arginine translocation (Tat) pathway is another protein transport system that transports folded proteins in bacteria, archaea, and chloroplasts. Many Tat systems comprise three functionally different membrane proteins, TatA, TatB, and TatC, but TatA and TatE seem to have overlapping functions, with TatA having by far the more important role.

Genes
  secY (HPCU_06645): preprotein translocase subunit SecY [K03076]
  secE (HPCU_06135): preprotein translocase subunit SecE [K03073]
  secG (HPCU_06415): preprotein translocase subunit SecG [K03075]
  secD (HPCU_07900): preprotein translocase subunit SecD [K03072]
  secF (HPCU_07905): preprotein translocase subunit SecF [K03074]
  yajC (HPCU_07895): preprotein translocase subunit YajC [K03210]
  HPCU_07305: putative inner membrane protein translocase component YidC [K03217]
  HPCU_04170: preprotein translocase subunit SecA [K03070; EC 7.4.2.8]
  HPCU_05855: signal recognition particle protein [K03106; EC 3.6.5.4]
  HPCU_04070: cell division protein (ftsY) [K03110]
  HPCU_01925: Sec-independent protein translocase protein tatA/E-like protein [K03116]
  HPCU_02265: sec-independent translocase [K03117]
  HPCU_02260: twin arginine-targeting protein translocase TatC [K03118]
  HPCU_03145: signal peptidase I (lepB) [K03100; EC 3.4.21.89]
  lspA (HPCU_00340): lipoprotein signal peptidase [K03101; EC 3.4.23.36]
